One subsystem of Selenomonas_5 (cgj-tang/MAMBO_MCMC_run), a genome-scale metabolic model of an organism or community that the file does not name: 4 reactions and 5 genes.
The model file names no subsystems; reactions are grouped by the subsystem or pathway that their identifiers have in BiGG, VMH, KEGG or MetaCyc, so a group may be only a fragment of its pathway.

- Glucose-1-phosphate + TTP <-> PPi + dTDPglucose in the cytosol_0. dTTP:alpha-D-glucose-1-phosphate thymidylyltransferase (EC 2.7.7.24), encoded by kb|g.2532.peg.1571.
- dTDPglucose -> H2O + dTDP-4-oxo-6-deoxy-D-glucose in the cytosol_0. dTDPglucose 4,6-hydro-lyase (EC 4.2.1.46), encoded by kb|g.2532.peg.869.
- dTDP-4-oxo-6-deoxy-D-glucose <-> dTDP-4-oxo-L-rhamnose in the cytosol_0. dTDP-4-dehydro-6-deoxy-D-glucose 3,5-epimerase (EC 5.1.3.13), encoded by (kb|g.2532.peg.1715) or (kb|g.2532.peg.1912).
- NADP + dTDP-rhamnose <-> NADPH + H+ + dTDP-4-oxo-L-rhamnose in the cytosol_0. dTDP-6-deoxy-L-mannose:NADP+ 4-oxidoreductase (EC 1.1.1.133), encoded by kb|g.2532.peg.40.

Subsystem: Streptomycin biosynthesis